One subsystem of AGORA2 Streptococcus pneumoniae GA05248, a genome-scale metabolic model of Streptococcus pneumoniae GA05248, version 2.01: 11 reactions and 9 genes.

- D-ribulose 5-phosphate(2-) → 3,4-dihydroxy-2-butanone 4-phosphate + Formate + H+ in the cytosol. 3,4-Dihydroxy-2-butanone-4-phosphate synthase (EC 4.1.99.12), encoded by 760749.3.156_6.peg. MetaNetX MNXR26412.
- 4-(1-D-Ribitylamino)-5-aminouracil + 3,4-dihydroxy-2-butanone 4-phosphate → 6,7-Dimethyl-8-(1-D-ribityl)lumazine + 2 H2O + phosphate in the cytosol. riboflavin synthase (EC 2.5.1.9), encoded by 760749.3.155_8.peg. MetaNetX MNXR82301.
- 2 6,7-Dimethyl-8-(1-D-ribityl)lumazine → 4-(1-D-Ribitylamino)-5-aminouracil + Riboflavin in the cytosol. riboflavin synthase (EC 2.5.1.9), encoded by 760749.3.157_10.peg. MetaNetX MNXR84099.
- ATP + Riboflavin → ADP + FMN + H+ in the cytosol. Riboflavin Kinase (EC 2.7.1.26), encoded by 760749.3.861_19_17.peg. KEGG R00549; MetaNetX MNXR103429.
- ATP + FMN + H+ → FAD + Diphosphate in the cytosol. FMN Adenylyltransferase (EC 2.7.7.2), encoded by 760749.3.861_19_17.peg. Rhea 17240; KEGG R00161; MetaNetX MNXR95501.
- 2,5-Diamino-6-(ribosylamino)-4-(3H)-pyrimidinone 5-phosphate + H2O + H+ → 5-Amino-6-(5-phosphoribosylamino)uracil + Ammonium in the cytosol. diaminohydroxyphosphoribosylaminopryrimidine deaminase (25drapp) (EC 3.5.4.26), encoded by 760749.3.158_2_5.peg.
- 5-Amino-6-(5-phosphoribosylamino)uracil + H+ + NADPH → 5-Amino-6-(5-phosphoribitylamino)uracil + NADP+ in the cytosol. 5-amino-6-(5-phosphoribosylamino)uracil reductase (EC 1.1.1.193), encoded by 760749.3.158_2_5.peg. MetaNetX MNXR745.
- 4 Fe2+ + 4 H+ + O2 → 4 Fe3+ + 2 H2O in the cytosol. Ferroxidase (EC 1.16.3.1), encoded by CN49_RS10435. MetaNetX MNXR2250.
- GTP + 3 H2O → 2,5-Diamino-6-hydroxy-4-(5-phosphoribosylamino)-pyrimidine + Formate + 2 H+ + Diphosphate in the cytosol. GTP cyclohydrolase II (EC 3.5.4.25), encoded by 760749.3.156_6.peg. MetaNetX MNXR2835.
- 2,5-Diamino-6-hydroxy-4-(5-phosphoribosylamino)-pyrimidine + H2O + H+ → 5-Amino-6-(5-phosphoribosylamino)uracil + Ammonium in the cytosol. diaminohydroxyphosphoribosylaminopyrimidine deaminase (EC 3.5.4.26), encoded by CN49_RS04005 and CN49_RS04005. MetaNetX MNXR82287.
- ATP + GTP → AMP + Guanosine 3-diphosphate 5-triphosphate + H+ in the cytosol. GTP diphosphokinase (EC 2.7.6.5), encoded by CN49_RS10780 or CN49_RS07345. MetaNetX MNXR69192.

Subsystem: Vitamin B2 metabolism